SRR9219983.asm1 (Gibbons-Lab/2021_microbiome_course_data): Heavy Metal Tolerance
Organism: an organism or community that the file does not name
4 reactions and 1 gene.
The model file names no subsystems; reactions are grouped by the subsystem or pathway that their identifiers have in BiGG, VMH, KEGG or MetaCyc, so a group may be only a fragment of its pathway.

1. Cadmium  Cd2  transport out via proton antiport  cytosolexternal (CD2t5)
   Cadmium [cytosol] + H+ [periplasm] -> Cadmium [extracellular space] + H+ [cytosol]
   Genes: k141_87_3

2. Cadmium  Cd2  transport out via proton antiport  periplasmexternal (CD2t6)
   Cadmium [periplasm] + H+ [periplasm] -> Cadmium [extracellular space] + H+ [cytosol]
   Genes: k141_87_3

3. Zinc  Zn2  transport out via proton antiport  cytosolexternal (ZN2t5)
   H+ [periplasm] + Zinc [cytosol] -> H+ [cytosol] + Zinc [extracellular space]
   Genes: k141_87_3

4. Zinc  Zn2  transport out via proton antiport  periplasmexternal (ZN2t6)
   H+ [periplasm] + Zinc [periplasm] -> H+ [cytosol] + Zinc [extracellular space]
   Genes: k141_87_3